One subsystem of EMBL GEMs Bacteroides coprosuis DSM 18011, a genome-scale metabolic model of Bacteroides coprosuis DSM 18011: 49 reactions and 22 genes.
The model file names no subsystems; reactions are grouped by the subsystem or pathway that their identifiers have in BiGG, VMH, KEGG or MetaCyc, so a group may be only a fragment of its pathway.

1. 3-deoxy -D-manno-octulosonic -acid 8-phosphate synthase, EC 2.5.1.55
   D-Arabinose 5-phosphate + H2O + Phosphoenolpyruvate → 3-Deoxy-D-manno-octulosonate 8-phosphate + Phosphate  (cytosol)
   Genes: WP_040310320.1

2. 3-deoxy-manno-octulosonate-8-phosphatase, EC 3.1.3.45
   H2O + 3-Deoxy-D-manno-octulosonate 8-phosphate → 3-Deoxy-D-manno-2-octulosonate + Phosphate  (cytosol)
   Genes: WP_006745562.1

3. 3-deoxy-manno-octulosonate cytidylyltransferase, EC 2.7.7.38
   CTP + 3-Deoxy-D-manno-2-octulosonate → CMP-3-deoxy-D-manno-octulosonate + Diphosphate  (cytosol)
   Genes: WP_006745357.1

4. 3-deoxy-D-manno-octulosonic acid transferase, EC 2.4.99.12
   CMP-3-deoxy-D-manno-octulosonate + 2,3,2'3'-Tetrakis(beta-hydroxymyristoyl)-D-glucosaminyl-1,6-beta-D-glucosamine 1,4'-bisphosphate → CMP + H+ + KDO-lipid IV(A)  (cytosol)
   Genes: WP_006743876.1

5. 3-deoxy-D-manno-octulosonic acid transferase, EC 2.4.99.13
   CMP-3-deoxy-D-manno-octulosonate + KDO-lipid IV(A) → CMP + H+ + KDO(2)-lipid IV(A)  (cytosol)
   Genes: WP_006743876.1

6. Endotoxin Synthesis (lauroyl transferase), EC 2.3.1.241
   Dodecanoyl-ACP (n-C12:0ACP) + KDO(2)-lipid IV(A) → Acyl carrier protein + KDO(2)-lipid IV(A) with laurate  (cytosol)

7. UDP-N-acetylglucosamine acyltransferase, EC 2.3.1.129
   (R)-3-Hydroxytetradecanoyl-[acyl-carrier protein] + UDP-N-acetyl-D-glucosamine ⇌ Acyl carrier protein + UDP-3-O-(3-hydroxytetradecanoyl)-N-acetylglucosamine  (cytosol)
   Genes: WP_006744124.1 or (WP_006743756.1 and WP_006744124.1)

8. UDP-2-N-acetylglucose-2,3-diamine acyltransferase
   (R)-3-Hydroxytetradecanoyl-[acyl-carrier protein] + UDP-2-N-acetylglucose-2,3-diamine ⇌ Acyl carrier protein + H+ + UDP-3-N-(3-hydroxytetradecanoyl)-2-N-acetylglucosediamine  (cytosol)
   Genes: WP_006744124.1

9. UDP-3-N-2-N-acetylglucosediamine deacetylase
   H2O + UDP-3-N-(3-hydroxytetradecanoyl)-2-N-acetylglucosediamine → Acetate + UDP-3-N-(3-hydroxytetradecanoyl)-glucose-2,3-diamine  (cytosol)

10. UDP-3-N-(3-hydroxymyristoyl)glucosediamine 2-N-acyltransferase
   (R)-3-Hydroxytetradecanoyl-[acyl-carrier protein] + UDP-3-N-(3-hydroxytetradecanoyl)-glucose-2,3-diamine → Acyl carrier protein + H+ + UDP-2,3-bis(3-hydroxytetradecanoyl)glucosediamine  (cytosol)
   Genes: WP_006744126.1

11. Lipid A disaccaride synthase (glucosediaminyl)
   2,3-Bis(3-hydroxytetradecanoyl)-beta-D-glucosediamine 1-phosphate + UDP-2,3-bis(3-hydroxytetradecanoyl)glucosediamine → H+ + UDP + Lipid A Disaccharide (glucosediaminyl)  (cytosol)
   Genes: WP_006744074.1

12. Tetraacyldisaccharide 4'kinase (glucosediaminyl)
   ATP + Lipid A Disaccharide (glucosediaminyl) → ADP + H+ + 2,3,2'3'-Tetrakis(beta-hydroxymyristoyl)-D-glucosaminyl-1,6-beta-D-glucosediaminyl 1,4'-bisphosphate  (cytosol)
   Genes: WP_006744170.1

13. 3-deoxy-D-manno-octulosonic acid transferase (glucosediaminyl)
   CMP-3-deoxy-D-manno-octulosonate + 2,3,2'3'-Tetrakis(beta-hydroxymyristoyl)-D-glucosaminyl-1,6-beta-D-glucosediaminyl 1,4'-bisphosphate → CMP + H+ + KDO-lipid IV(A) (glucosediaminyl)  (cytosol)
   Genes: WP_006743876.1

14. 3-deoxy-D-manno-octulosonic acid transferase (glucosediaminyl)
   CMP-3-deoxy-D-manno-octulosonate + KDO-lipid IV(A) (glucosediaminyl) → CMP + H+ + KDO(2)-lipid IV(A) (glucosediaminyl)  (cytosol)
   Genes: WP_006743876.1

15. Endotoxin Synthesis (lauroyl transferase) (glucosediaminyl)
   Dodecanoyl-ACP (n-C12:0ACP) + KDO(2)-lipid IV(A) (glucosediaminyl) → Acyl carrier protein + KDO(2)-lipid IV(A) with laurate (glucosediaminyl)  (cytosol)

16. Endotoxin Synthesis (myristoyl transferase) (glucosediaminyl)
   Myristoyl-ACP (n-C14:0ACP) + KDO(2)-lipid IV(A) with laurate (glucosediaminyl) → Acyl carrier protein + KDO(2)-lipid (A) (glucosediaminyl)  (cytosol)

17. Heptosyltransferase I (LPS core synthesis) (glucosediaminyl)
   ADP-L-glycero-D-manno-heptose + KDO(2)-lipid (A) (glucosediaminyl) → ADP + H+ + Heptosyl-kdo2-lipidA (glucosediaminyl)  (cytosol)

18. Heptosyltransferase II (LPS core synthesis) (glucosediaminyl)
   ADP-L-glycero-D-manno-heptose + Heptosyl-kdo2-lipidA (glucosediaminyl) → ADP + H+ + Heptosyl-heptosyl-kdo2-lipidA (glucosediaminyl)  (cytosol)
   Genes: WP_006743683.1

19. Glucosyltransferase (LPS core synthesis) (glucosediamine) (glucosyl-(1->4Hep1)-heptosyl-(1->3)-heptosyl-(1->5)-kdo2-lipidA)
   UDPglucose + Heptosyl-heptosyl-kdo2-lipidA (glucosediaminyl) → H+ + UDP + Glucosyl-heptosyl-heptosyl-kdo2-lipidA (glucosediamine)  (cytosol)

20. Heptosyltransferase (LPS core synthesis) (glucosediamine) (heptosyl-(1->3Hep2)-glucosyl-(1->4Hep1)-heptosyl-(1->3)-heptosyl-(1->5)-kdo2-lipidA)
   ADP-L-glycero-D-manno-heptose + Glucosyl-heptosyl-heptosyl-kdo2-lipidA (glucosediamine) → ADP + H+ + Heptosyl-glucosyl-heptosyl-heptosyl-kdo2-lipidA (glucosediamine)  (cytosol)

21. Geobacter metallireucens modelified lipid A transport via ABC system (periplasm)
   ATP [cytosol] + H2O [cytosol] + Heptosyl-glucosyl-heptosyl-heptosyl-kdo2-lipidA (glucosediamine) [cytosol] → ADP [cytosol] + H+ [cytosol] + Phosphate [cytosol] + Heptosyl-glucosyl-heptosyl-heptosyl-kdo2-lipidA (glucosediamine) [periplasm]
   Genes: WP_006743681.1

22. 4-amino-4-deoxy-L-arabinotransferase (LPS lipid A modification, periplasmic face of membrane))
   Undecaprenyl phosphate-4-amino-4-deoxy-L-arabinose + Heptosyl-glucosyl-heptosyl-heptosyl-kdo2-lipidA (glucosediamine) → Undecaprenyl phosphate + 4-Amino-4-deoxy-L-arabinose modified core oligosaccharide lipid A (G. metallireducens, variant 2)  (periplasm)

23. G. metallireducens core lipid A transport via ABC system (periplasm to extracellular)
   ATP [cytosol] + H2O [cytosol] + 4-Amino-4-deoxy-L-arabinose modified core oligosaccharide lipid A (G. metallireducens, variant 2) [periplasm] → ADP [cytosol] + H+ [cytosol] + Phosphate [cytosol] + 4-Amino-4-deoxy-L-arabinose modified core oligosaccharide lipid A (G. metallireducens, variant 2) [extracellular space]

24. Undecaprenyl phosphate transport (cytoplasm to periplasm)
   Undecaprenyl phosphate [periplasm] → Undecaprenyl phosphate [cytosol]

25. Galactosyltransferase LPS O antigen biosynthesis
   Undecaprenyl phosphate + UDPgalactose → UMP + Undecaprenyl-diphosphate-galactose  (cytosol)

26. Rhamnosyl transferase LPS O antigen biosynthesis
   DTDP-L-rhamnose + Undecaprenyl-diphosphate-galactose → DTDP + H+ + Undecaprenyl-diphosphate-galactose-rhamnose  (cytosol)

27. Mannosyl transferase LPS O antigen biosynthesis
   GDP-D-mannose + Undecaprenyl-diphosphate-galactose-rhamnose → GDP + H+ + Undecaprenyl-diphosphate-galactose-rhamnose-mannose  (cytosol)

28. Abequosyl transferase LPS O antigen biosynthesis
   Undecaprenyl-diphosphate-galactose-rhamnose-mannose + CDP-abequose → CDP + H+ + Undecaprenyl diphosphate galactose-rhamnose-mannose-abequose  (cytosol)

29. UDP-N-2,N-3-di-(3-hydroxyacyl)glucosediamine pyrophosphatase
   H2O + UDP-2,3-bis(3-hydroxytetradecanoyl)glucosediamine → 2 H+ + UMP + 2,3-Bis(3-hydroxytetradecanoyl)-beta-D-glucosediamine 1-phosphate  (cytosol)
   Genes: WP_006743953.1

30. UDP-3-O-acetylglucosamine deacetylase, EC 3.5.1.108
   H2O + UDP-3-O-(3-hydroxytetradecanoyl)-N-acetylglucosamine → Acetate + UDP-3-O-(3-hydroxytetradecanoyl)-D-glucosamine  (cytosol)
   Genes: WP_006744125.1

31. UDP-3-O-(3-hydroxymyristoyl)glucosamine acyltransferase, EC 2.3.1.191
   (R)-3-Hydroxytetradecanoyl-[acyl-carrier protein] + UDP-3-O-(3-hydroxytetradecanoyl)-D-glucosamine → Acyl carrier protein + H+ + UDP-2,3-bis(3-hydroxytetradecanoyl)glucosamine  (cytosol)
   Genes: WP_006744126.1

32. Lipid A disaccaride synthase, EC 2.4.1.182
   2,3-Bis(3-hydroxytetradecanoyl)-beta-D-glucosaminyl 1-phosphate + UDP-2,3-bis(3-hydroxytetradecanoyl)glucosamine → H+ + Lipid A Disaccharide + UDP  (cytosol)
   Genes: WP_006744074.1

33. Tetraacyldisaccharide 4'kinase, EC 2.7.1.130
   ATP + Lipid A Disaccharide → ADP + H+ + 2,3,2'3'-Tetrakis(beta-hydroxymyristoyl)-D-glucosaminyl-1,6-beta-D-glucosamine 1,4'-bisphosphate  (cytosol)
   Genes: WP_006744170.1

34. UDP-sugar hydrolase, EC 3.6.1.54
   H2O + UDP-2,3-bis(3-hydroxytetradecanoyl)glucosamine → 2 H+ + 2,3-Bis(3-hydroxytetradecanoyl)-beta-D-glucosaminyl 1-phosphate + UMP  (cytosol)
   Genes: WP_006743953.1

35. Endotoxin Synthesis (myristoyl transferase), EC 2.3.1.243
   KDO(2)-lipid IV(A) with laurate + Myristoyl-ACP (n-C14:0ACP) → Acyl carrier protein + KDO(2)-lipid (A)  (cytosol)

36. Lipid A transport via ABC system (periplasm)
   ATP [cytosol] + H2O [cytosol] + KDO(2)-lipid (A) [cytosol] → ADP [cytosol] + H+ [cytosol] + Phosphate [cytosol] + KDO(2)-lipid (A) [periplasm]
   Genes: WP_006743681.1 or WP_006744163.1 or WP_040310309.1

37. Phosphoethanolamine transferase (c-C16:1)
   KDO(2)-lipid (A) + Phosphatidylethanolamine (dihexadec-9enoyl, n-C16:1) → 1,2-Diacyl-sn-glycerol (dihexadec-9-enoyl, n-C16:1) + Phosphoethanolamine KDO(2)-lipid (A)  (periplasm)
   Genes: WP_006744649.1

38. Phosphoethanolamine lipid A transport via vector (periplasm to extracellular)
   Phosphoethanolamine KDO(2)-lipid (A) [periplasm] → Phosphoethanolamine KDO(2)-lipid (A) [extracellular space]

39. Phosphoethanolamine transferase (c-C16:1)
   KDO(2)-lipid (A) + Phosphatidylethanolamine (dioctadec-11-enoyl, n-C18:1) → 1,2-Diacyl-sn-glycerol (dioctadec-11-enoyl, n-C18:1) + Phosphoethanolamine KDO(2)-lipid (A)  (periplasm)
   Genes: WP_006744649.1

40. Sedoheptulose 7-phosphate isomerase, EC 5.3.1.28
   Sedoheptulose 7-phosphate → D-Glycero-D-manno-heptose 7-phosphate  (cytosol)

41. D-glycero-D-manno-heptose 7-phosphate kinase
   ATP + D-Glycero-D-manno-heptose 7-phosphate → ADP + D-Glycero-D-manno-heptose 1,7-bisphosphate + H+  (cytosol)
   Genes: WP_006743400.1 or WP_006744093.1

42. D-glycero-D-manno-heptose 1,7-bisphosphate phosphatase
   D-Glycero-D-manno-heptose 1,7-bisphosphate + H2O → D-Glycero-D-manno-heptose 1-phosphate + Phosphate  (cytosol)
   Genes: WP_006744951.1

43. D-glycero-D-manno-hepose 1-phosphate adenyltransferase, EC 2.7.7.70
   ATP + D-Glycero-D-manno-heptose 1-phosphate + H+ → ADP-D-glycero-D-manno-heptose + Diphosphate  (cytosol)
   Genes: WP_006743400.1 or WP_006744093.1

44. ADP-D-glycero-D-manno-heptose epimerase, EC 5.1.3.20
   ADP-D-glycero-D-manno-heptose → ADP-L-glycero-D-manno-heptose  (cytosol)
   Genes: WP_006743688.1

45. UDP-N-acetylglucosamine 3-dehydrogenase, NAD-dependent
   NAD+ + UDP-N-acetyl-D-glucosamine ⇌ H+ + NADH + UDP-2-acetamido-2-deoxy-alpha-D-ribo-hexopyranos-3-ulose  (cytosol)

46. UDP-2-acetamido-2-deoxy-alpha-D-ribo-hexopyranos-3-ulose 3-aminotransferase
   L-Glutamate + UDP-2-acetamido-2-deoxy-alpha-D-ribo-hexopyranos-3-ulose ⇌ 2-Oxoglutarate + UDP-2-N-acetylglucose-2,3-diamine  (cytosol)
   Genes: WP_006745197.1

47. UDP-4''-ketopentose:UDP-4-amino-4-deoxy-L-arabinose aminotransferase, EC 2.6.1.87
   L-Glutamate + UDP-4-keto-pyranose ⇌ 2-Oxoglutarate + Uridine 5''-diphospho-{beta}-4-deoxy-4-amino-L-arabinose  (cytosol)
   Genes: WP_006745295.1

48. UDP-glucuronate C-4'' decarboxylase, EC 1.1.1.305
   NAD+ + UDP-D-glucuronate → CO2 + NADH + UDP-4-keto-pyranose  (cytosol)

49. Transport (cytoplasm to periplasm)
   Undecaprenyl phosphate-4-amino-4-deoxy-L-arabinose [cytosol] → Undecaprenyl phosphate-4-amino-4-deoxy-L-arabinose [periplasm]

Genes: WP_006743688.1, WP_006743681.1, WP_006743400.1, WP_006744093.1, WP_006744951.1, WP_006743683.1, WP_006745357.1, WP_006745562.1, WP_040310320.1, WP_006744163.1, WP_040310309.1, WP_006744074.1, WP_006743876.1, WP_006744649.1, WP_006744170.1, WP_006744126.1, WP_006745197.1, WP_006744124.1, WP_006743756.1, WP_006745295.1, WP_006744125.1, WP_006743953.1

Subsystem: Lipopolysaccharide Biosynthesis / Recycling